Achromobacter xylosoxidans GCA_001299115.1 (cristalzucsd/Achromobacter_xylosoxidans): Arginine and proline metabolism
Organism: Achromobacter xylosoxidans
34 reactions and 31 genes.
The model file names no subsystems; reactions are grouped by the subsystem or pathway that their identifiers have in BiGG, VMH, KEGG or MetaCyc, so a group may be only a fragment of its pathway.

1. Acetylornithine deacetylase (ACODA), EC 3.5.1.16, 3.5.1.14
   N2-Acetyl-L-ornithine + H2O -> Acetate + Ornithine  (cytoplasm)
   Genes: G_CUJ40750__46__1 [CUJ40750.1] or G_CUJ50207__46__1 [CUJ50207.1]

2. Ornithine carbamoyltransferase (OCBT), EC 2.1.3.3
   Carbamoyl phosphate + Ornithine <-> L-Citrulline + H+ + Phosphate  (cytoplasm)
   Genes: G_CUJ18541__46__1 [CUJ18541.1]

3. Argininosuccinate synthase (ARGSS), EC 6.3.4.5
   L-Citrulline + L-Aspartate + ATP -> H+ + N(omega)-(L-Arginino)succinate + Diphosphate + AMP  (cytoplasm)
   Genes: G_CUJ18393__46__1 [CUJ18393.1]

4. Argininosuccinate lyase (ARGSL), EC 4.3.2.1
   N(omega)-(L-Arginino)succinate <-> L-Arginine + Fumarate  (cytoplasm)
   Genes: G_CUJ70520__46__1 [CUJ70520.1] or G_CUJ64342__46__1 [CUJ64342.1]

5. Arginine decarboxylase (ARGDC), EC 4.1.1.19
   H+ + L-Arginine -> Agmatine + CO2  (cytoplasm)
   Genes: G_CUI57515__46__1 [CUI57515.1]

6. Agmatinase (AGMT), EC 3.5.3.11
   H2O + Agmatine -> Urea + Putrescine  (cytoplasm)
   Genes: G_CUJ44064__46__1 [CUJ44064.1]

7. Putrescine Transaminase (PTRCTA), EC 2.6.1.29, 2.6.1.82
   2-Oxoglutarate + Putrescine -> 4-Aminobutanal + L-Glutamate  (cytoplasm)
   Genes: G_CUJ18567__46__1 [CUJ18567.1]

8. Aminobutyraldehyde dehydrogenase (ABUTD), EC 1.2.1.19, 1.2.1.3, 1.2.1.-
   4-Aminobutanal + NAD+ + H2O -> 2 H+ + 4-Aminobutanoate + NADH  (cytoplasm)
   Genes: G_CUJ20114__46__1 [CUJ20114.1]

9. 4-aminobutyrate transaminase (ABTA), EC 2.6.1.19
   2-Oxoglutarate + 4-Aminobutanoate -> L-Glutamate + Succinic semialdehyde  (cytoplasm)
   Genes: G_CUI50504__46__1 [CUI50504.1]

10. Acetylornithine transaminase (ACOTA), EC 2.6.1.11
   2-Oxoglutarate + N2-Acetyl-L-ornithine <-> N-Acetyl-L-glutamate 5-semialdehyde + L-Glutamate  (cytoplasm)
   Genes: G_CUJ39943__46__1 [CUJ39943.1] or G_CUJ18567__46__1 [CUJ18567.1]

11. N-acetyl-g-glutamyl-phosphate reductase (AGPR), EC 1.2.1.38
   N-Acetyl-L-glutamate 5-semialdehyde + Phosphate + NADP+ <-> H+ + NADPH + N-Acetyl-L-glutamyl 5-phosphate  (cytoplasm)
   Genes: G_CUJ59594__46__1 [CUJ59594.1] or G_CUJ38192__46__1 [CUJ38192.1] or G_CUJ38192__46__1 [CUJ38192.1]

12. N-acetylglutamate synthase (ACGS), EC 2.3.1.1
   Acetyl-CoA + L-Glutamate -> H+ + N-Acetyl-L-glutamate + CoA  (cytoplasm)
   Genes: G_CUJ19103__46__1 [CUJ19103.1] or G_CUJ19103__46__1 [CUJ19103.1]

13. Acetylglutamate kinase (ACGK), EC 2.7.2.8
   ATP + N-Acetyl-L-glutamate -> ADP + N-Acetyl-L-glutamyl 5-phosphate  (cytoplasm)
   Genes: G_CUJ25540__46__1 [CUJ25540.1]

14. Glutamate 5-kinase (GLU5K), EC 2.7.2.11
   ATP + L-Glutamate -> ADP + L-Glutamate 5-phosphate  (cytoplasm)
   Genes: G_CUJ23703__46__1 [CUJ23703.1]

15. Glutamate-5-semialdehyde dehydrogenase (G5SD), EC 1.2.1.41
   H+ + NADPH + L-Glutamate 5-phosphate -> Phosphate + NADP+ + L-Glutamate 5-semialdehyde  (cytoplasm)
   Genes: G_CUJ51290__46__1 [CUJ51290.1]

16. L-glutamate 5-semialdehyde dehydratase (spontaneous) (G5SADs)
   L-Glutamate 5-semialdehyde -> H+ + 1-Pyrroline-5-carboxylate + H2O  (cytoplasm)
   Genes: none (spontaneous)

17. 1-pyrroline-5-carboxylate dehydrogenase (P5CD), EC 1.5.1.12, 1.2.1.88
   NAD+ + 1-Pyrroline-5-carboxylate + 2 H2O -> H+ + L-Glutamate + NADH  (cytoplasm)
   Genes: G_CUI38093__46__1 [CUI38093.1]

18. Pyrroline-5-carboxylate reductase (P5CR), EC 1.5.1.2
   2 H+ + 1-Pyrroline-5-carboxylate + NADPH -> NADP+ + L-Proline  (cytoplasm)
   Genes: G_CUI84881__46__1 [CUI84881.1] or G_CUJ62538__46__1 [CUJ62538.1]

19. Proline dehydrogenase (q8) (PROD3)
   Ubiquinone-8 + L-Proline -> H+ + Ubiquinol-8 + 1-Pyrroline-5-carboxylate  (cytoplasm)
   Genes: G_CUI38093__46__1 [CUI38093.1]

20. Succinate-semialdehyde dehydrogenase (NAD) (SSALx), EC 1.2.1.16, 1.2.1.24
   NAD+ + H2O + Succinic semialdehyde -> 2 H+ + Succinate + NADH  (cytoplasm)
   Genes: G_CUI50531__46__1 [CUI50531.1]

21. Succinate-semialdehyde dehydrogenase (NADP) (SSALy), EC 1.2.1.79, 1.2.1.16
   NADP+ + H2O + Succinic semialdehyde -> 2 H+ + Succinate + NADPH  (cytoplasm)
   Genes: G_CUI50531__46__1 [CUI50531.1]

22. Spermidine synthase (SPMS), EC 2.5.1.16
   S-Adenosylmethioninamine + Putrescine -> H+ + 5-Methylthioadenosine + Spermidine  (cytoplasm)
   Genes: G_CUJ52115__46__1 [CUJ52115.1]

23. Spermidine acetyltransferase (SPMDAT1), EC 2.3.1.57
   Acetyl-CoA + Spermidine -> H+ + N1-Acetylspermidine + CoA  (cytoplasm)
   Genes: G_CUJ70312__46__1 [CUJ70312.1]

24. Spermidine acetyltransferase (N8) (SPMDAT2), EC 2.6.1.29, 2.3.1.57
   Acetyl-CoA + Spermidine -> H+ + N8-Acetylspermidine + CoA  (cytoplasm)
   Genes: G_CUJ70312__46__1 [CUJ70312.1]

25. Glutathionylspermidine synthetase (GSPMDS), EC 6.3.1.8, 6.3.1.9
   Reduced glutathione + ATP + Spermidine -> H+ + ADP + Phosphate + Glutathionylspermidine  (cytoplasm)
   Genes: G_CUJ49296__46__1 [CUJ49296.1]

26. Glutathionylspermidine amidase (GSPMDA), EC 3.5.1.-, 3.5.1.78
   Glutathionylspermidine + H2O -> Reduced glutathione + Spermidine  (cytoplasm)
   Genes: G_CUJ49296__46__1 [CUJ49296.1]

27. Ornithine Decarboxylase (ORNDC), EC 4.1.1.17
   H+ + Ornithine -> Putrescine + CO2  (cytoplasm)
   Genes: G_CUI57515__46__1 [CUI57515.1]

28. Succinylornithine transaminase (SOTA), EC 2.6.1.81
   2-Oxoglutarate + N2-Succinyl-L-ornithine -> N2-Succinyl-L-glutamate 5-semialdehyde + L-Glutamate  (cytoplasm)
   Genes: G_CUJ39943__46__1 [CUJ39943.1]

29. Succinylglutamic semialdehyde dehydrogenase (SGSAD), EC 1.2.1.71
   N2-Succinyl-L-glutamate 5-semialdehyde + NAD+ + H2O -> 2 H+ + N2-Succinyl-L-glutamate + NADH  (cytoplasm)
   Genes: G_CUJ44794__46__1 [CUJ44794.1]

30. Carbamoyl-phosphate synthase (glutamine-hydrolysing) (CBPS), EC 6.3.5.5
   2 ATP + L-Glutamine + Bicarbonate + H2O -> 2 H+ + 2 ADP + Phosphate + L-Glutamate + Carbamoyl phosphate  (cytoplasm)
   Genes: G_CUI72992__46__1 [CUI72992.1] and G_CUI72959__46__1 [CUI72959.1]

31. Arginine decarboxylase (ARGDCpp), EC 4.1.1.19
   H+ + L-Arginine -> Agmatine + CO2  (periplasm)
   Genes: G_CUI57515__46__1 [CUI57515.1]

32. Aminopeptidase (pro-gly) (AMPTASEPG)
   L-Prolinylglycine + H2O -> Glycine + L-Proline  (cytoplasm)
   Genes: G_CUJ16519__46__1 [CUJ16519.1] or G_CUJ09732__46__1 [CUJ09732.1]

33. Adenosylmethionine decarboxylase (ADMDC), EC 4.1.1.50
   H+ + S-Adenosyl-L-methionine -> S-Adenosylmethioninamine + CO2  (cytoplasm)
   Genes: G_CUJ52212__46__1 [CUJ52212.1]

34. Aminopropylcadaverine synthase (APCS), EC 2.5.1.16
   1,5-Diaminopentane + S-Adenosylmethioninamine -> H+ + 5-Methylthioadenosine + N-3-aminopropyl-1,5-diaminopentane  (cytoplasm)
   Genes: G_CUJ52115__46__1 [CUJ52115.1]

Genes: G_CUJ51290__46__1, G_CUJ18567__46__1, G_CUI50504__46__1, G_CUI50531__46__1, G_CUI57515__46__1, G_CUJ59594__46__1, G_CUJ38192__46__1, G_CUJ52115__46__1, G_CUJ40750__46__1, G_CUJ50207__46__1, G_CUI38093__46__1, G_CUJ70312__46__1, G_CUI84881__46__1, G_CUJ62538__46__1, G_CUJ18541__46__1, G_CUJ39943__46__1, G_CUJ44794__46__1, G_CUJ70520__46__1, G_CUJ64342__46__1, G_CUI72992__46__1, G_CUI72959__46__1, G_CUJ25540__46__1, G_CUJ20114__46__1, G_CUJ19103__46__1, G_CUJ16519__46__1, G_CUJ09732__46__1, G_CUJ18393__46__1, G_CUJ23703__46__1, G_CUJ52212__46__1, G_CUJ44064__46__1, G_CUJ49296__46__1